Path2Models BMID000000140343: Valine, leucine and isoleucine biosynthesis
Organism: Haemophilus influenzae (strain PittGG)
23 reactions and 14 genes.
The model assigns no subsystems; reactions are grouped by the KEGG pathway of their KEGG reaction, so a group may be only a fragment of its pathway. Arrows are two-way because the pipeline did not curate directions.

reaction | equation | compartment | EC | gene rule | PMID
MNXR15483_i: R03898 | H2O + citraconate(2-) <=> D-erythro-3-methylmalate(2-) | intracellular | 4.2.1.35 | CGSHiGG_08525 or CGSHiGG_08530 | -
MNXR6714_i: 2-Acetolactate methylmutase | 3-hydroxy-3-methyl-2-oxobutanoate <=> 2-acetyllactate | intracellular | 1.1.1.86, 5.4.99.3 | CGSHiGG_06705 | -
MNXR392_i: pyruvate:pyruvate acetaldehydetransferase (decarboxylating) | H(+) + 2 pyruvate <=> CO(2) + 2-acetyllactate | intracellular | 2.2.1.6, 4.1.3.18 | CGSHiGG_07155 or CGSHiGG_10210 or MetaCyc_GJA4_1763_MONOMER | -
MNXR385_i: pyruvate:2-oxobutanoate acetaldehydetransferase (decarboxylating) | H(+) + 2-oxobutanoate + pyruvate <=> (S)-2-hydroxy-2-ethyl-3-oxobutanoate + CO(2) | intracellular | 2.2.1.6, 4.1.3.18 | CGSHiGG_07155 or CGSHiGG_10210 or MetaCyc_GJA4_1763_MONOMER | -
MNXR15893_i: (S)-2-Aceto-2-hydroxybutanoate:NADP+ oxidoreductase (isomerizing) | (S)-2-hydroxy-2-ethyl-3-oxobutanoate <=> (R)-3-hydroxy-3-methyl-2-oxopentanoate | intracellular | 1.1.1.86, 5.4.99.3 | CGSHiGG_06705 | -
MNXR15892_i: (R)-2,3-Dihydroxy-3-methylpentanoate:NADP+ oxidoreductase (isomerizing) | H(+) + (R)-3-hydroxy-3-methyl-2-oxopentanoate + NADPH <=> (2R,3R)-2,3-dihydroxy-3-methylpentanoate + NADP(+) | intracellular | 1.1.1.86 | CGSHiGG_06705 | -
MNXR1536_i: (R)-2,3-Dihydroxy-3-methylpentanoate hydro-lyase | H2O + (S)-3-methyl-2-oxovalerate <=> (2R,3R)-2,3-dihydroxy-3-methylpentanoate | intracellular | 4.2.1.9 | CGSHiGG_07165 or MetaCyc_GJA4_1264_MONOMER | -
MNXR15675_i: (R)-2,3-Dihydroxy-3-methylbutanoate:NADP+ oxidoreductase (isomerizing) | H(+) + 3-hydroxy-3-methyl-2-oxobutanoate + NADPH <=> NADP(+) + 2,3-dihydroxy-3-methylbutanoate | intracellular | 1.1.1.86 | CGSHiGG_06705 | -
MNXR1535_i: 2,3-Dihydroxy-3-methylbutanoate hydro-lyase | 2,3-dihydroxy-3-methylbutanoate <=> H2O + 3-methyl-2-oxobutanoate | intracellular | 4.2.1.9 | CGSHiGG_07165 or MetaCyc_GJA4_1264_MONOMER | -
MNXR32586_i: L-Valine:2-oxoglutarate aminotransferase | 3-methyl-2-oxobutanoate + L-glutamate <=> L-valine zwitterion + 2-oxoglutarate | intracellular | 2.6.1.42, 2.6.1.6 | CGSHiGG_09675 or CGSHiGG_04225 or MetaCyc_GJA4_1679_MONOMER or MetaCyc_GJA4_1680_MONOMER | -
MNXR31743_i: L-Isoleucine:2-oxoglutarate aminotransferase | 2-oxoglutarate + L-isoleucine zwitterion <=> (S)-3-methyl-2-oxovalerate + L-glutamate | intracellular | 2.6.1.42, 2.6.1.67 | CGSHiGG_09675 or MetaCyc_GJA4_1679_MONOMER or MetaCyc_GJA4_1680_MONOMER | -
MNXR14982_i: L-Isoleucine:NAD+ oxidoreductase(deaminating) | H2O + L-isoleucine zwitterion + NAD(+) <=> H(+) + NADH(2-) + NH4(+) + (S)-3-methyl-2-oxovalerate | intracellular | 1.4.1.9 | CGSHiGG_09675 | -
MNXR5732_i: L-leucine:NAD+ oxidoreductase (deaminating) | H(+) + NADH(2-) + NH4(+) + 4-methyl-2-oxopentanoate <=> L-leucine zwitterion + H2O + NAD(+) | intracellular | 1.4.1.9 | CGSHiGG_09675 | -
MNXR31792_i: L-Leucine:2-oxoglutarate aminotransferase | 4-methyl-2-oxopentanoate + L-glutamate <=> L-leucine zwitterion + 2-oxoglutarate | intracellular | 2.6.1.42, 2.6.1.6, 2.6.1.67 | CGSHiGG_09675 or MetaCyc_GJA4_1679_MONOMER or MetaCyc_GJA4_1680_MONOMER | -
MNXR14818_i: L-Valine:NAD+ oxidoreductase(deaminating) | H(+) + NADH(2-) + NH4(+) + 3-methyl-2-oxobutanoate <=> L-valine zwitterion + H2O + NAD(+) | intracellular | 1.4.1.23, 1.4.1.9 | CGSHiGG_04225 or CGSHiGG_09675 | -
MNXR3132_i: 3-Isopropylmalate:NAD+ oxidoreductase | H(+) + NADH(2-) + (2S)-2-isopropyl-3-oxosuccinate(2-) <=> NAD(+) + (2R,3S)-3-isopropylmalate(2-) | intracellular | 1.1.1.85 | - | -
MNXR3133_i: 3-Isopropylmalate hydro-lyase | (2R,3S)-3-isopropylmalate(2-) <=> 2-isopropylmaleate(2-) + H2O | intracellular | 4.2.1.33 | CGSHiGG_08525 or CGSHiGG_08530 or MetaCyc_GJA4_1497_MONOMER or MetaCyc_GJA4_1498_MONOMER | -
MNXR3134_i: 2-Isopropylmalate hydro-lyase | (2S)-2-isopropylmalate(2-) <=> 2-isopropylmaleate(2-) + H2O | intracellular | 4.2.1.33 | CGSHiGG_08525 or CGSHiGG_08530 or MetaCyc_GJA4_1497_MONOMER or MetaCyc_GJA4_1498_MONOMER | -
MNXR5342_i: L-Valine:pyruvate aminotransferase | 3-methyl-2-oxobutanoate + L-alanine zwitterion <=> L-valine zwitterion + pyruvate | intracellular | 2.6.1.66 | CGSHiGG_04225 or CGSHiGG_09675 | -
MNXR5058_i: L-threonine ammonia-lyase (2-oxobutanoate-forming) | NH4(+) + 2-oxobutanoate <=> L-threonine zwitterion | intracellular | 4.3.1.19 | - | -
MNXR3135_i: acetyl-CoA:3-methyl-2-oxobutanoate C-acetyltransferase (thioester-hydrolysing, carboxymethyl-forming) | H2O + acetyl-CoA(4-) + 3-methyl-2-oxobutanoate <=> H(+) + CoA + (2S)-2-isopropylmalate(2-) | intracellular | 2.3.3.13, 4.1.3.12 | - | -
MNXR3962_i: R01652 | H(+) + (2S)-2-isopropyl-3-oxosuccinate(2-) <=> CO(2) + 4-methyl-2-oxopentanoate | intracellular | 1.1.1.85 | - | -
MNXR7636_i: (R)-2-Methylmalate hydro-lyase | H2O + citraconate(2-) <=> D-citramalate(2-) | intracellular | 4.2.1.35 | CGSHiGG_08525 or CGSHiGG_08530 | -